Peptidoglycan biosynthesis - Priestia megaterium DSM 319
KEGG pathway bmd00550
Organism: Priestia megaterium DSM 319 (Prokaryotes > Bacteria > Bacilli > Priestia)
The steps and any description are KEGG's general ones. This genome's genes are matched to them by orthology.
Class: Metabolism > Glycan biosynthesis and metabolism

## Reactions
- UDP-N-acetyl-alpha-D-glucosamine => UDP-N-acetyl-3-(1-carboxyvinyl)-D-glucosamine. Phosphoenolpyruvate + UDP-N-acetyl-alpha-D-glucosamine <=> UDP-N-acetyl-3-(1-carboxyvinyl)-D-glucosamine + Orthophosphate (R00660, EC 2.5.1.7). Catalysed by UDP-N-acetylglucosamine 1-carboxyvinyltransferase: murA (BMD_5130), murAB (BMD_5159).
- UDP-N-acetyl-3-(1-carboxyvinyl)-D-glucosamine => UDP-N-acetylmuramate. UDP-N-acetylmuramate + NAD+ <=> UDP-N-acetyl-3-(1-carboxyvinyl)-D-glucosamine + NADH + H+ (R03191, EC 1.3.1.98). Catalysed by UDP-N-acetylmuramate dehydrogenase: murB (BMD_4263).
- UDP-N-acetylmuramate => UDP-N-acetylmuramoyl-L-alanine. ATP + UDP-N-acetylmuramate + L-Alanine <=> ADP + Orthophosphate + UDP-N-acetylmuramoyl-L-alanine (R03193, EC 6.3.2.8). Catalysed by UDP-N-acetylmuramate--alanine ligase: murC (BMD_4810).
- UDP-N-acetylmuramoyl-L-alanine => UDP-N-acetylmuramoyl-L-alanyl-D-glutamate. ATP + UDP-N-acetylmuramoyl-L-alanine + D-Glutamate <=> ADP + Orthophosphate + UDP-N-acetylmuramoyl-L-alanyl-D-glutamate (R02783, EC 6.3.2.9). Catalysed by UDP-N-acetylmuramoylalanine--D-glutamate ligase: murD (BMD_4265).
- UDP-N-acetylmuramoyl-L-alanyl-gamma-D-glutamyl-L-lysine + D-Alanyl-D-alanine => UDPMurNAc(oyl-L-Ala-D-gamma-Glu-L-Lys-D-Ala-D-Ala). ATP + UDP-N-acetylmuramoyl-L-alanyl-gamma-D-glutamyl-L-lysine + D-Alanyl-D-alanine <=> ADP + Orthophosphate + UDPMurNAc(oyl-L-Ala-D-gamma-Glu-L-Lys-D-Ala-D-Ala) (R04573, EC 6.3.2.10). Catalysed by UDP-N-acetylmuramoyl-tripeptide--D-alanyl-D-alanine ligase: BMD_0214, murF (BMD_0784).
- UDPMurNAc(oyl-L-Ala-D-gamma-Glu-L-Lys-D-Ala-D-Ala) + di-trans,poly-cis-Undecaprenyl phosphate => MurAc(oyl-L-Ala-D-gamma-Glu-L-Lys-D-Ala-D-Ala)-diphospho-undecaprenol. UDPMurNAc(oyl-L-Ala-D-gamma-Glu-L-Lys-D-Ala-D-Ala) + di-trans,poly-cis-Undecaprenyl phosphate <=> UMP + MurAc(oyl-L-Ala-D-gamma-Glu-L-Lys-D-Ala-D-Ala)-diphospho-undecaprenol (R05629, EC 2.7.8.13). Catalysed by phospho-N-acetylmuramoyl-pentapeptide-transferase: mraY (BMD_4266).
- MurAc(oyl-L-Ala-D-gamma-Glu-L-Lys-D-Ala-D-Ala)-diphospho-undecaprenol => Undecaprenyl-diphospho-N-acetylmuramoyl-(N-acetylglucosamine)-L-alanyl-gamma-D-glutamyl-L-lysyl-D-alanyl-D-alanine. MurAc(oyl-L-Ala-D-gamma-Glu-L-Lys-D-Ala-D-Ala)-diphospho-undecaprenol + UDP-N-acetyl-alpha-D-glucosamine <=> Undecaprenyl-diphospho-N-acetylmuramoyl-(N-acetylglucosamine)-L-alanyl-gamma-D-glutamyl-L-lysyl-D-alanyl-D-alanine + UDP (R05662, EC 2.4.1.227). Catalysed by UDP-N-acetylglucosamine--N-acetylmuramyl-(pentapeptide) pyrophosphoryl-undecaprenol N-acetylglucosamine transferase: murG (BMD_3054).
- UDP-N-acetylmuramoyl-L-alanyl-D-glutamate => UDP-N-acetylmuramoyl-L-alanyl-gamma-D-glutamyl-meso-2,6-diaminopimelate. ATP + UDP-N-acetylmuramoyl-L-alanyl-D-glutamate + meso-2,6-Diaminoheptanedioate <=> ADP + Orthophosphate + UDP-N-acetylmuramoyl-L-alanyl-gamma-D-glutamyl-meso-2,6-diaminopimelate (R02788, EC 6.3.2.13). Catalysed by UDP-N-acetylmuramoyl-L-alanyl-D-glutamate--2,6-diaminopimelate ligase: BMD_2109, murE (BMD_4267).
- UDP-N-acetylmuramoyl-L-alanyl-gamma-D-glutamyl-meso-2,6-diaminopimelate + D-Alanyl-D-alanine => UDP-N-acetylmuramoyl-L-alanyl-D-glutamyl-6-carboxy-L-lysyl-D-alanyl-D-alanine. ATP + UDP-N-acetylmuramoyl-L-alanyl-gamma-D-glutamyl-meso-2,6-diaminopimelate + D-Alanyl-D-alanine <=> ADP + Orthophosphate + UDP-N-acetylmuramoyl-L-alanyl-D-glutamyl-6-carboxy-L-lysyl-D-alanyl-D-alanine (R04617, EC 6.3.2.10). Catalysed by UDP-N-acetylmuramoyl-tripeptide--D-alanyl-D-alanine ligase: BMD_0214, murF.
- UDP-N-acetylmuramoyl-L-alanyl-D-glutamyl-6-carboxy-L-lysyl-D-alanyl-D-alanine + di-trans,poly-cis-Undecaprenyl phosphate => Undecaprenyl-diphospho-N-acetylmuramoyl-L-alanyl-D-glutamyl-meso-2,6-diaminopimeloyl-D-alanyl-D-alanine. UDP-N-acetylmuramoyl-L-alanyl-D-glutamyl-6-carboxy-L-lysyl-D-alanyl-D-alanine + di-trans,poly-cis-Undecaprenyl phosphate <=> UMP + Undecaprenyl-diphospho-N-acetylmuramoyl-L-alanyl-D-glutamyl-meso-2,6-diaminopimeloyl-D-alanyl-D-alanine (R05630, EC 2.7.8.13). Catalysed by phospho-N-acetylmuramoyl-pentapeptide-transferase: mraY.
- Undecaprenyl-diphospho-N-acetylmuramoyl-L-alanyl-D-glutamyl-meso-2,6-diaminopimeloyl-D-alanyl-D-alanine => Undecaprenyl-diphospho-N-acetylmuramoyl-(N-acetylglucosamine)-L-alanyl-D-glutamyl-meso-2,6-diaminopimeloyl-D-alanyl-D-alanine. Undecaprenyl-diphospho-N-acetylmuramoyl-L-alanyl-D-glutamyl-meso-2,6-diaminopimeloyl-D-alanyl-D-alanine + UDP-N-acetyl-alpha-D-glucosamine <=> Undecaprenyl-diphospho-N-acetylmuramoyl-(N-acetylglucosamine)-L-alanyl-D-glutamyl-meso-2,6-diaminopimeloyl-D-alanyl-D-alanine + UDP (R05032, EC 2.4.1.227). Catalysed by UDP-N-acetylglucosamine--N-acetylmuramyl-(pentapeptide) pyrophosphoryl-undecaprenol N-acetylglucosamine transferase: murG.
- UDP-N-acetyl-3-(1-carboxyvinyl)-D-glucosamine => UDP-N-acetylmuramate. UDP-N-acetylmuramate + NADP+ <=> UDP-N-acetyl-3-(1-carboxyvinyl)-D-glucosamine + NADPH + H+ (R03192, EC 1.3.1.98). Catalysed by UDP-N-acetylmuramate dehydrogenase: murB.
- D-Alanine <=> D-Alanyl-D-alanine. ATP + 2 D-Alanine <=> ADP + Orthophosphate + D-Alanyl-D-alanine (R01150, EC 6.3.2.4). Catalysed by D-alanine-D-alanine ligase: ddl (BMD_0213).
- di-trans,poly-cis-Undecaprenol => di-trans,poly-cis-Undecaprenyl phosphate. ATP + di-trans,poly-cis-Undecaprenol <=> ADP + di-trans,poly-cis-Undecaprenyl phosphate (R05626, EC 2.7.1.66). Catalysed by undecaprenol kinase: dgkA (BMD_4536).
- trans,trans-Farnesyl diphosphate => di-trans,poly-cis-Undecaprenyl diphosphate. trans,trans-Farnesyl diphosphate + 8 Isopentenyl diphosphate <=> di-trans,poly-cis-Undecaprenyl diphosphate + 8 Diphosphate (R06447, EC 2.5.1.31). Catalysed by undecaprenyl diphosphate synthase: uppS (BMD_4148).
- di-trans,poly-cis-Undecaprenyl diphosphate => di-trans,poly-cis-Undecaprenyl phosphate. di-trans,poly-cis-Undecaprenyl diphosphate + H2O <=> di-trans,poly-cis-Undecaprenyl phosphate + Orthophosphate (R05627, EC 3.6.1.27). Catalysed by undecaprenyl-diphosphatase: uppP (BMD_0452), BMD_3151; undecaprenyl-diphosphatase: BMD_0326, BMD_5014.

## Other genes on the map
- ponA (BMD_1383): penicillin-binding protein 1A/1B [K05366; EC 2.4.99.28, 3.4.16.4]
- BMD_0600: penicillin-binding protein 1F [K12555; EC 2.4.99.28, 3.4.16.4]
- pbpF (BMD_3000): penicillin-binding protein 1F [K12555; EC 2.4.99.28, 3.4.16.4]
- pbpF (BMD_5179): penicillin-binding protein [K21464; EC 2.4.99.28, 3.4.16.4]
- ftsW (BMD_1349): cell division protein FtsW [K03588; EC 2.4.99.28]
- spoVE (BMD_4264): stage V sporulation protein E [K03588; EC 2.4.99.28]
- spoVE (BMD_4008): stage V sporulation protein E [K05837; EC 2.4.99.28]
- pbpB (BMD_4269): penicillin-binding protein 2B [K08724]
- spoVD (BMD_4268): stage V sporulation protein D [K08384]
- pbpA (BMD_0605): penicillin-binding protein [K21465]
- pbpA (BMD_4500): penicillin-binding protein [K21465]
- dacA (BMD_0014): D-alanyl-D-alanine carboxypeptidase [K07258; EC 3.4.16.4]
- dacB (BMD_4361): D-alanyl-D-alanine carboxypeptidase [K07258; EC 3.4.16.4]
- dacF (BMD_4380): D-alanine-D-alanine carboxypetidase [K07258; EC 3.4.16.4]
- BMD_0479: putative D-alanyl-D-alanine carboxypeptidase [K07260; EC 3.4.17.14]
- BMD_2917: D-alanyl-D-alanine carboxypeptidase [K07260; EC 3.4.17.14]
- BMD_3485: bacterial SH3 domain protein [K07260; EC 3.4.17.14]
